Pentose and glucuronate interconversions in Salmonella enterica subsp enterica serovar Enteritidis str CDC 2010K 1441
Subsystem of AGORA2 Salmonella enterica subsp enterica serovar Enteritidis str CDC 2010K 1441, a genome-scale metabolic model of Salmonella enterica subsp enterica serovar Enteritidis str CDC 2010K 1441, version 2.01. It holds 16 reactions and 18 genes.

1. arabinose-5-phosphate isomerase, EC 5.3.1.13
   D-ribulose 5-phosphate(2-) <-> D-Arabinose 5-phosphate  (cytosol)
   Genes: SEEE1441_RS27145

2. altronate hydrolase, EC 4.2.1.7
   D-Altronate -> 2-Dehydro-3-deoxy-D-gluconate + Water  (cytosol)
   Genes: SEEE1441_RS33405

3. 2-dehydro-3-deoxygluconokinase, EC 2.7.1.178, 2.7.1.45
   2-Dehydro-3-deoxy-D-gluconate + ATP -> 2-Dehydro-3-deoxy-D-gluconate 6-phosphate + ADP + proton  (cytosol)
   Genes: SEEE1441_RS42315

4. L-arabinose isomerase, EC 5.3.1.4
   L-arabinose <-> L-Ribulose  (cytosol)
   Genes: SEEE1441_RS30035

5. glucuronate isomerase (D-glucuronate), EC 5.3.1.12
   D-glucuronate <-> D-Fructuronate  (cytosol)
   Genes: SEEE1441_RS38160

6. Mannonate oxidoreductase, EC 1.1.1.57
   D-Mannonate + Nicotinamide adenine dinucleotide <-> D-Fructuronate + proton + Nicotinamide adenine dinucleotide - reduced  (cytosol)
   Genes: SEEE1441_RS38155 or SEEE1441_RS39630 or SEEE1441_RS37895

7. glucuronate isomerase (D-galacturonate), EC 5.3.1.12
   D-Galacturonate <-> D-Tagaturonate  (cytosol)
   Genes: SEEE1441_RS38160

8. 3-keto-L-gulonate 6-phosphate decarboxylase, EC 4.1.1.85
   3-keto-L-gulonate-6-phosphate + proton -> Carbon dioxide + L-Xylulose 5-phosphate  (cytosol)
   Genes: SEEE1441_RS25350

9. L-ribulose-5-phosphate 3-epimerase, EC 5.1.3.22, 5.-.-.-
   L-Ribulose 5-phosphate <-> L-Xylulose 5-phosphate  (cytosol)
   Genes: 882878.3.2167_38.peg or 882878.3.283_37.peg or 882878.3.3779_38.peg

10. Lacaldehyde reductase (R-propane-1,2-diol forming), NADPH, EC 1.1.1.21
   proton + (R)-lactaldehyde + Nicotinamide adenine dinucleotide phosphate - reduced <-> (R)-propane-1,2-diol + Nicotinamide adenine dinucleotide phosphate  (cytosol)
   Genes: SEEE1441_RS27980

11. D-mannonate hydrolyase, EC 4.2.1.8
   D-Mannonate -> 2-Dehydro-3-deoxy-D-gluconate + Water  (cytosol)
   Genes: SEEE1441_RS38150

12. L-ribulose-phosphate 4-epimerase, EC 5.1.3.4
   L-Ribulose 5-phosphate <-> D-xylulose 5-phosphate(2-)  (cytosol)
   Genes: SEEE1441_RS30030

13. Rhamnulokinase, EC 2.7.1.5
   ATP + L-xylulose <-> ADP + proton + L-Xylulose 1-phosphate  (cytosol)
   Genes: SEEE1441_RS34360

14. xylose isomerase, EC 5.3.1.5
   aldehydo-D-xylose <-> D-xylulose  (cytosol)
   Genes: SEEE1441_RS42575

15. 3-Dehydro-L-gulonate:NAD+ 2-oxidoreductase, EC 1.1.1.130
   3-dehydro-L-gulonate + Nicotinamide adenine dinucleotide phosphate <-> (4R,5S)-4,5,6-trihydroxy-2,3-dioxohexanoate + proton + Nicotinamide adenine dinucleotide phosphate - reduced  (cytosol)
   Genes: SEEE1441_RS42610

16. 2,3 dioxo-L-gulonate reductase, EC 1.1.1.-
   (4R,5S)-4,5,6-trihydroxy-2,3-dioxohexanoate + proton + Nicotinamide adenine dinucleotide - reduced -> 3-dehydro-L-gulonate + Nicotinamide adenine dinucleotide  (cytosol)
   Genes: SEEE1441_RS42610

Genes: SEEE1441_RS42610, SEEE1441_RS27145, SEEE1441_RS33405, SEEE1441_RS30035, SEEE1441_RS42315, SEEE1441_RS38160, SEEE1441_RS25350, SEEE1441_RS27980, SEEE1441_RS38155, SEEE1441_RS39630, SEEE1441_RS37895, SEEE1441_RS38150, 882878.3.2167_38.peg, 882878.3.283_37.peg, 882878.3.3779_38.peg, SEEE1441_RS30030, SEEE1441_RS34360, SEEE1441_RS42575